AGORA2 Enterococcus faecalis T8: Transport, extracellular (part 2 of 2)
Organism: Enterococcus faecalis T8
179 reactions and 204 genes.

reaction | equation | compartment | EC | gene rule | PMID
Glycyl-L-phenylalanine transport via ABC system | ATP [cytosol] + Glycylphenylalanine [extracellular space] + H2O [cytosol] → ADP [cytosol] + Glycylphenylalanine [cytosol] + H+ [cytosol] + phosphate [cytosol] | several | - | (EFYG_RS16725 or EFYG_RS0104065) or (EFYG_RS14185 or EFYG_RS16715) or (EFYG_RS16730 or EFYG_RS0104070) or (EFYG_RS0104200 or EFYG_RS09705 or EFYG_RS16710 or EFYG_RS08375 or EFYG_RS16450 or EFYG_RS16635 or EFYG_RS14200 or EFYG_RS15610 or EFYG_RS05880 or EFYG_RS18040 or EFYG_RS13085 or EFYG_RS06575 or EFYG_RS14610) | -
Glycyl-L-proline transport via ABC system | ATP [cytosol] + Glycylproline [extracellular space] + H2O [cytosol] → ADP [cytosol] + Glycylproline [cytosol] + H+ [cytosol] + phosphate [cytosol] | several | - | (EFYG_RS0104065 or EFYG_RS16725) or (EFYG_RS16715 or EFYG_RS14185) or (EFYG_RS0104070 or EFYG_RS16730) or (EFYG_RS08375 or EFYG_RS14200 or EFYG_RS16635 or EFYG_RS16450 or EFYG_RS0104200 or EFYG_RS09705 or EFYG_RS16710 or EFYG_RS13085 or EFYG_RS18040 or EFYG_RS06575 or EFYG_RS14610 or EFYG_RS05880 or EFYG_RS15610) | -
Glycyl-L-tyrosine transport via ABC system | ATP [cytosol] + Glycyl-L-tyrosine [extracellular space] + H2O [cytosol] → ADP [cytosol] + Glycyl-L-tyrosine [cytosol] + H+ [cytosol] + phosphate [cytosol] | several | - | (EFYG_RS16725 or EFYG_RS0104065) or (EFYG_RS14185 or EFYG_RS16715) or (EFYG_RS16730 or EFYG_RS0104070) or (EFYG_RS16635 or EFYG_RS16450 or EFYG_RS14200 or EFYG_RS08375 or EFYG_RS16710 or EFYG_RS09705 or EFYG_RS0104200 or EFYG_RS14610 or EFYG_RS06575 or EFYG_RS13085 or EFYG_RS18040 or EFYG_RS15610 or EFYG_RS05880) | -
Glycine Reversible Transport via Proton Symport | Glycine [extracellular space] + H+ [extracellular space] ⇌ Glycine [cytosol] + H+ [cytosol] | several | - | 565639.4.810_7.peg | -
guanine transport in via proton symport | Guanine [extracellular space] + H+ [extracellular space] → Guanine [cytosol] + H+ [cytosol] | several | - | - | -
H2O Transport via Diffusion | H2O [extracellular space] ⇌ H2O [cytosol] | several | - | - | -
Heme transport via ABC system | ATP [cytosol] + H2O [cytosol] + Protoheme [extracellular space] → ADP [cytosol] + H+ [cytosol] + Protoheme [cytosol] + phosphate [cytosol] | several | 3.6.3.41 | - | -
Mercury (Hg+2) ABC transporter | ATP [cytosol] + H2O [cytosol] + Hg2+ [cytosol] → ADP [cytosol] + H+ [cytosol] + Hg2+ [extracellular space] + phosphate [cytosol] | several | - | EFYG_RS12625 or EFYG_RS14350 or EFYG_RS04685 or EFYG_RS14830 or EFYG_RS08185 | -
L-histidine reversible transport via proton symport | H+ [extracellular space] + L-histidine [extracellular space] ⇌ H+ [cytosol] + L-histidine [cytosol] | several | - | - | -
Hydroxymethylpyrimidine transport via ABC | 4-Amino-5-hydroxymethyl-2-methylpyrimidine [extracellular space] + ATP [cytosol] + H2O [cytosol] → 4-Amino-5-hydroxymethyl-2-methylpyrimidine [cytosol] + ADP [cytosol] + H+ [cytosol] + phosphate [cytosol] | several | - | 565639.4.1488_28.peg or 565639.4.1489_29.peg or 565639.4.1490_26.peg | -
Hypoxanthine Transport | Hypoxanthine [extracellular space] ⇌ Hypoxanthine [cytosol] | several | - | EFYG_RS05385 or EFYG_RS06430 | -
L-isoleucine reversible transport via proton symport | H+ [extracellular space] + L-isoleucine [extracellular space] ⇌ H+ [cytosol] + L-isoleucine [cytosol] | several | - | EFYG_RS18820 | -
Transport of L-Isoleucine  via Sodium Symport | L-isoleucine [extracellular space] + Sodium [extracellular space] → L-isoleucine [cytosol] + Sodium [cytosol] | several | - | 565639.4.2650_27.peg | -
Lactulose transport via proton symport | H+ [extracellular space] + Lactulose [extracellular space] ⇌ H+ [cytosol] + Lactulose [cytosol] | several | - | - | -
Lactose transport via PEP:Pyr PTS | Lactose [extracellular space] + Phosphoenolpyruvate [cytosol] → Lactose 6-phosphate [cytosol] + Pyruvate [cytosol] | several | 2.8.3.1 | EFYG_RS15925 or EFYG_RS15930 or EFYG_RS15925 | -
L-leucine reversible transport via proton symport | H+ [extracellular space] + L-leucine [extracellular space] ⇌ H+ [cytosol] + L-leucine [cytosol] | several | - | EFYG_RS18820 | -
Transport of L-Leucine via Sodium Symport | L-leucine [extracellular space] + Sodium [extracellular space] → L-leucine [cytosol] + Sodium [cytosol] | several | - | 565639.4.2650_27.peg | -
L-lysine reversible transport via proton symport | H+ [extracellular space] + L-lysine [extracellular space] ⇌ H+ [cytosol] + L-lysine [cytosol] | several | - | 565639.4.2653_25.peg or 565639.4.2654_27.peg | -
L-Lactate Reversible Transport via Proton Symport | H+ [extracellular space] + L-lactate [extracellular space] ⇌ H+ [cytosol] + L-lactate [cytosol] | several | - | - | -
maltohexaose transport via ABC system | ATP [cytosol] + H2O [cytosol] + Maltohexaose [extracellular space] → ADP [cytosol] + H+ [cytosol] + Maltohexaose [cytosol] + phosphate [cytosol] | several | - | EFYG_RS07925 or EFYG_RS07920 or EFYG_RS07930 | -
Maltotriose transport via ABC system | ATP [cytosol] + H2O [cytosol] + maltotriose [extracellular space] → ADP [cytosol] + H+ [cytosol] + maltotriose [cytosol] + phosphate [cytosol] | several | 3.6.3 | EFYG_RS07925 and EFYG_RS07920 and EFYG_RS07930 and unknown gene | -
maltose transport via ABC system | ATP [cytosol] + H2O [cytosol] + Maltose [extracellular space] → ADP [cytosol] + H+ [cytosol] + Maltose [cytosol] + phosphate [cytosol] | several | 3.6.3.19 | (EFYG_RS11295 and EFYG_RS11300 and EFYG_RS11290) or EFYG_RS14055 or (EFYG_RS07920 and EFYG_RS07925 and EFYG_RS07930) | -
maltose transport via PEP:Pyr PTS | Maltose [extracellular space] + Phosphoenolpyruvate [cytosol] → Maltose 6-phosphate [cytosol] + Pyruvate [cytosol] | several | - | unknown gene and (EFYG_RS13960 or EFYG_RS17890) and EFYG_RS15045 and (EFYG_RS17890 or EFYG_RS13960) | -
L-malate reversible transport via proton symport | H+ [extracellular space] + L-malate [extracellular space] ⇌ H+ [cytosol] + L-malate [cytosol] | several | - | - | -
mannose transport via ABC transporter | ATP [cytosol] + H2O [cytosol] + D-Mannose [extracellular space] → ADP [cytosol] + H+ [cytosol] + D-Mannose [cytosol] + phosphate [cytosol] | several | - | - | -
D-mannose transport via PEP:Pyr PTS | D-Mannose [extracellular space] + Phosphoenolpyruvate [cytosol] → D-Mannose 6-phosphate [cytosol] + Pyruvate [cytosol] | several | - | (EFYG_RS17865 or EFYG_RS17225 or EFYG_RS16395 or EFYG_RS10290) or ((EFYG_RS16400 or EFYG_RS17220 or EFYG_RS17860 or EFYG_RS10295) and EFYG_RS15045 and (EFYG_RS17855 or EFYG_RS16415 or EFYG_RS10305) and (EFYG_RS10300 or EFYG_RS17855 or EFYG_RS05150 or EFYG_RS17850 or EFYG_RS16405) and unknown gene) | -
L-methionyl-L-alanine transport via ABC system | ATP [cytosol] + H2O [cytosol] + L-methionyl-L-alanine [extracellular space] → ADP [cytosol] + H+ [cytosol] + L-methionyl-L-alanine [cytosol] + phosphate [cytosol] | several | - | (EFYG_RS0104065 or EFYG_RS16725) or (EFYG_RS14185 or EFYG_RS16715) or (EFYG_RS0104070 or EFYG_RS16730) or (EFYG_RS06575 or EFYG_RS13085 or EFYG_RS18040 or EFYG_RS14610 or EFYG_RS15610 or EFYG_RS05880 or EFYG_RS14200 or EFYG_RS16635 or EFYG_RS16450 or EFYG_RS08375 or EFYG_RS09705 or EFYG_RS0104200 or EFYG_RS16710) | -
D-methionine transport via ABC system | ATP [cytosol] + H2O [cytosol] + D-Methionine [extracellular space] → ADP [cytosol] + H+ [cytosol] + D-Methionine [cytosol] + phosphate [cytosol] | several | - | (EFYG_RS12200 or EFYG_RS10910) and unknown gene and (EFYG_RS10905 or EFYG_RS12195 or EFYG_RS17150 or WP_002364463.1) | -
L-methionine S-oxide transport via ABC system | ATP [cytosol] + H2O [cytosol] + L-Methionine Sulfoxide [extracellular space] → ADP [cytosol] + H+ [cytosol] + L-Methionine Sulfoxide [cytosol] + phosphate [cytosol] | several | - | (EFYG_RS17150 or WP_002364463.1 or EFYG_RS12195 or EFYG_RS10905) and unknown gene and (EFYG_RS12200 or EFYG_RS10910) | -
L-methionine R-oxide transport via ABC system | ATP [cytosol] + H2O [cytosol] + L-methionine-R-sulfoxide [extracellular space] → ADP [cytosol] + H+ [cytosol] + L-methionine-R-sulfoxide [cytosol] + phosphate [cytosol] | several | - | unknown gene and (EFYG_RS12200 or EFYG_RS10910) and (EFYG_RS17150 or WP_002364463.1 or EFYG_RS10905 or EFYG_RS12195) | -
L-methionine transport via ABC system | ATP [cytosol] + H2O [cytosol] + L-methionine [extracellular space] → ADP [cytosol] + H+ [cytosol] + L-methionine [cytosol] + phosphate [cytosol] | several | - | 565639.4.1275_25.peg or 565639.4.1277_23.peg or 565639.4.1627_25.peg or 565639.4.1629_23.peg or 565639.4.1636_28.peg or 565639.4.1637_27.peg or 565639.4.1638_26.peg or 565639.4.2402_25.peg or 565639.4.2404_23.peg or 565639.4.807_23.peg | -
Menaquinone Secretion/ Uptake (Menaquinone 8) | Menaquinone 8 [cytosol] ⇌ Menaquinone 8 [extracellular space] | several | - | - | -
mannitol transport via PEP:Pyr PTS | D-Mannitol [extracellular space] + Phosphoenolpyruvate [cytosol] → D-Mannitol 1-phosphate [cytosol] + Pyruvate [cytosol] | several | - | unknown gene and (EFYG_RS04950 or EFYG_RS04935) and (EFYG_RS04945 or EFYG_RS04925) and (EFYG_RS04925 or EFYG_RS04945) and EFYG_RS15045 | -
manganese transport via ABC system | ATP [cytosol] + H2O [cytosol] + Mn2+ [extracellular space] → ADP [cytosol] + H+ [cytosol] + Mn2+ [cytosol] + phosphate [cytosol] | several | 3.6.3.35 | (EFYG_RS10885 or EFYG_RS15595) and (EFYG_RS10880 or EFYG_RS15600) and unknown gene and (EFYG_RS10875 or EFYG_RS15605) | -
manganese transport in via proton symport | H+ [extracellular space] + Mn2+ [extracellular space] → H+ [cytosol] + Mn2+ [cytosol] | several | - | EFYG_RS10065 or EFYG_RS06560 | -
Menaquinone 7 secretion | Menaquinone 7 [cytosol] → Menaquinone 7 [extracellular space] | several | - | - | -
Transport of Thf, Extracellular | 5-Methyltetrahydrofolate [cytosol] → 5-Methyltetrahydrofolate [extracellular space] | several | - | - | -
Nicotinic acid transport in via ABC transporter | ATP [cytosol] + H2O [cytosol] + Nicotinate [extracellular space] → ADP [cytosol] + H+ [cytosol] + Nicotinate [cytosol] + phosphate [cytosol] | several | - | 565639.4.2083.peg | -
Sodium Proton Antiporter (H:Na Is 1:1) | H+ [extracellular space] + Sodium [cytosol] ⇌ H+ [cytosol] + Sodium [extracellular space] | several | - | (EFYG_RS04675 or EFYG_RS08690) or ((WP_002364855.1 or WP_002385359.1) and (EFYG_RS04675 or EFYG_RS08690)) | -
Transport of Ammonium ion | Ammonium [extracellular space] ⇌ Ammonium [cytosol] | several | 3.2.1.18 | - | -
NMN permease | NMN [extracellular space] → NMN [cytosol] | several | - | 565639.4.1822_8.peg | -
O2 transport in via diffusion | O2 [extracellular space] → O2 [cytosol] | several | - | - | -
Lead (Pb+2) ABC transporter | ATP [cytosol] + H2O [cytosol] + Lead [cytosol] → ADP [cytosol] + H+ [cytosol] + Lead [extracellular space] + phosphate [cytosol] | several | - | EFYG_RS12625 or EFYG_RS14350 or EFYG_RS04685 or EFYG_RS08185 or EFYG_RS14830 | -
phosphate transport via ABC system | ATP [cytosol] + H2O [cytosol] + phosphate [extracellular space] → ADP [cytosol] + H+ [cytosol] + 2 phosphate [cytosol] | several | 3.6.3.27 | EFYG_RS09565 and EFYG_RS09560 and (EFYG_RS09300 or EFYG_RS09570) and (EFYG_RS09555 or EFYG_RS09550) | -
Transport of Orthophosphate | H+ [extracellular space] + phosphate [extracellular space] ⇌ H+ [cytosol] + phosphate [cytosol] | several | 3.2.1.18 | EFYG_RS11945 | -
Pantothenate transport via ECF transporter | ATP [cytosol] + H2O [cytosol] + (R)-Pantothenate [extracellular space] → ADP [cytosol] + H+ [cytosol] + phosphate [cytosol] + (R)-Pantothenate [cytosol] | several | - | 565639.4.1386.peg | -
Diphosphate export via proton symport | H+ [cytosol] + Diphosphate [cytosol] → H+ [extracellular space] + Diphosphate [extracellular space] | several | - | EFYG_RS11945 | -
L-proline transport via ABC system | ATP [cytosol] + H2O [cytosol] + L-proline [extracellular space] → ADP [cytosol] + H+ [cytosol] + phosphate [cytosol] + L-proline [cytosol] | several | - | EFYG_RS15260 or EFYG_RS15255 | -
Putrescine-ABC transport | ATP [cytosol] + H2O [cytosol] + Putrescine [extracellular space] → ADP [cytosol] + H+ [cytosol] + phosphate [cytosol] + Putrescine [cytosol] | several | 3.6.3.31 | (EFYG_RS07335 or EFYG_RS12745) and (EFYG_RS07325 or EFYG_RS12740) and unknown genes and (EFYG_RS12735 or EFYG_RS07330) and unknown gene and (EFYG_RS12730 or EFYG_RS07340) | -
Pyridoxamine transport via ECF transporter | ATP [cytosol] + H2O [cytosol] + Pyridoxamine [extracellular space] → ADP [cytosol] + H+ [cytosol] + phosphate [cytosol] + Pyridoxamine [cytosol] | several | - | - | -
Pyridoxine transport via ECF transporter | ATP [cytosol] + H2O [cytosol] + Pyridoxine [extracellular space] → ADP [cytosol] + H+ [cytosol] + phosphate [cytosol] + Pyridoxine [cytosol] | several | - | - | -
Pyridoxal transport via ECF transporter | ATP [cytosol] + H2O [cytosol] + Pyridoxal [extracellular space] → ADP [cytosol] + H+ [cytosol] + phosphate [cytosol] + Pyridoxal [cytosol] | several | - | - | -
Ubiquinone-8 uptake via ABC transporter | ATP [cytosol] + H2O [cytosol] + Ubiquinone-8 [extracellular space] → ADP [cytosol] + H+ [cytosol] + phosphate [cytosol] + Ubiquinone-8 [cytosol] | several | - | - | -
beta-glucuronidase reaction product export R406 | R406 [cytosol] → R406 [extracellular space] | several | - | - | -
R788 (Fostamatinib) transport in via proton symport | H+ [extracellular space] + R788 (Fostamatinib) [extracellular space] → H+ [cytosol] + R788 (Fostamatinib) [cytosol] | several | - | - | -
riboflavin transport in via proton symport | H+ [extracellular space] + Riboflavin [extracellular space] → H+ [cytosol] + Riboflavin [cytosol] | several | - | EFYG_RS08530 | -
Postulated Transport Reaction | Riboflavin [extracellular space] ⇌ Riboflavin [cytosol] | several | - | 565639.4.469.peg | -
Riboflavin Transport (ATP Dependent) | ATP [cytosol] + H2O [cytosol] + Riboflavin [extracellular space] → ADP [cytosol] + H+ [cytosol] + phosphate [cytosol] + Riboflavin [cytosol] | several | - | 565639.4.565.peg | -
salicin transport via PEP:Pyr PTS | Phosphoenolpyruvate [cytosol] + Salicin [extracellular space] → Pyruvate [cytosol] + Salicin 6-phosphate [cytosol] | several | - | (EFYG_RS08840 or EFYG_RS12505 or EFYG_RS04555) and unknown gene and (EFYG_RS04555 or EFYG_RS12505 or EFYG_RS08840) and (EFYG_RS08840 or EFYG_RS12505 or EFYG_RS04555) and EFYG_RS15045 | -
D sorbitol transport via PEPPyr PTS | Phosphoenolpyruvate [cytosol] + D-glucitol [extracellular space] → Pyruvate [cytosol] + D-Sorbitol 6-phosphate [cytosol] | several | - | unknown gene and EFYG_RS17625 and EFYG_RS17630 and EFYG_RS15045 and EFYG_RS17635 | -
L-serine reversible transport via proton symport | H+ [extracellular space] + L-serine [extracellular space] ⇌ H+ [cytosol] + L-serine [cytosol] | several | - | - | -
sulfate transport in via proton symport | H+ [extracellular space] + sulfate [extracellular space] ⇌ H+ [cytosol] + sulfate [cytosol] | several | - | EFYG_RS14140 or WP_002385052.1 or EFYG_RS16225 | -
spermidine transport via ABC system | ATP [cytosol] + H2O [cytosol] + Spermidine [extracellular space] → ADP [cytosol] + H+ [cytosol] + phosphate [cytosol] + Spermidine [cytosol] | several | 3.6.3.31 | unknown gene and (EFYG_RS07330 or EFYG_RS12735) and (EFYG_RS12745 or EFYG_RS07335) and (EFYG_RS07325 or EFYG_RS12740) and unknown genes and (EFYG_RS12730 or EFYG_RS07340) | -
succinate transport via proton symport | H+ [extracellular space] + Succinate [extracellular space] ⇌ H+ [cytosol] + Succinate [cytosol] | several | - | - | -
sucrose transport via PEP:Pyr PTS | Phosphoenolpyruvate [cytosol] + Sucrose [extracellular space] → Pyruvate [cytosol] + Sucrose 6-phosphate [cytosol] | several | 2.7.1.69 | unknown gene and (EFYG_RS08810 or EFYG_RS11910) and (EFYG_RS08810 or EFYG_RS11910) and EFYG_RS15045 | -
Tetrahydrofolate secretion | 5,6,7,8-Tetrahydrofolate [cytosol] → 5,6,7,8-Tetrahydrofolate [extracellular space] | several | - | - | -
thiamine transport via ABC system | ATP [cytosol] + H2O [cytosol] + Thiamin [extracellular space] → ADP [cytosol] + H+ [cytosol] + phosphate [cytosol] + Thiamin [cytosol] | several | - | 565639.4.2258.peg | -
Thiamine Transport in via Proton Antiport | H+ [cytosol] + Thiamin [extracellular space] ⇌ H+ [extracellular space] + Thiamin [cytosol] | several | - | EFYG_RS17460 | -
L-threonine reversible transport via proton symport | H+ [extracellular space] + L-threonine [extracellular space] ⇌ H+ [cytosol] + L-threonine [cytosol] | several | - | - | -
Trimethylamine N-oxide transport via proton symport, reversible | H+ [extracellular space] + Trimethylamine N-oxide [extracellular space] ⇌ H+ [cytosol] + Trimethylamine N-oxide [cytosol] | several | - | - | -
Trimethylamine transport via proton symport, reversible | H+ [extracellular space] + trimethylamine [extracellular space] ⇌ H+ [cytosol] + trimethylamine [cytosol] | several | - | - | -
trehalose transport via PEP:Pyr PTS | Phosphoenolpyruvate [cytosol] + Trehalose [extracellular space] → Pyruvate [cytosol] + alpha,alpha-Trehalose 6-phosphate [cytosol] | several | 2.7.1.69 | EFYG_RS11250 and EFYG_RS15045 and EFYG_RS11250 and unknown gene | -
L-tryptophan reversible transport via proton symport | H+ [extracellular space] + L-tryptophan [extracellular space] ⇌ H+ [cytosol] + L-tryptophan [cytosol] | several | - | - | -
Tyramine transport in via proton symport reversible | H+ [extracellular space] + Tyramine [extracellular space] ⇌ H+ [cytosol] + Tyramine [cytosol] | several | - | - | -
L-tyrosine reversible transport via proton symport | H+ [extracellular space] + L-tyrosine [extracellular space] ⇌ H+ [cytosol] + L-tyrosine [cytosol] | several | - | 565639.4.1937.peg | -
uracil transport in via proton symport | H+ [extracellular space] + uracil [extracellular space] → H+ [cytosol] + uracil [cytosol] | several | - | EFYG_RS17460 or EFYG_RS09375 | -
L-valine reversible transport via proton symport | H+ [extracellular space] + L-valine [extracellular space] ⇌ H+ [cytosol] + L-valine [cytosol] | several | - | EFYG_RS18820 | -
L-Valine Transport in via Sodium Symport | Sodium [extracellular space] + L-valine [extracellular space] → Sodium [cytosol] + L-valine [cytosol] | several | - | 565639.4.2650_27.peg | -
xanthine transport in via proton symport | H+ [extracellular space] + Xanthine [extracellular space] → H+ [cytosol] + Xanthine [cytosol] | several | - | 565639.4.1216.peg or 565639.4.1737.peg | -
zinc transport via ABC system | ATP [cytosol] + H2O [cytosol] + Zinc [extracellular space] → ADP [cytosol] + H+ [cytosol] + phosphate [cytosol] + Zinc [cytosol] | several | 3.6.3.5 | EFYG_RS18020 and EFYG_RS18010 and EFYG_RS18015 | -
Major Facilitator (Mfs) Tcdb:2.A.18.6.3 | L-glutamate [extracellular space] + Sodium [extracellular space] → L-glutamate [cytosol] + Sodium [cytosol] | several | - | EFYG_RS04830 | -
Major Facilitator(MFS) TCDB:2.A.1.14.6 | Chloride [extracellular space] ⇌ Chloride [cytosol] | several | - | EFYG_RS16240 | -
7-Aminoclonazepam transport, reversible, hypothetical reaction | 7-Aminoclonazepam [extracellular space] ⇌ 7-Aminoclonazepam [cytosol] | several | - | - | -
7-Amino Nitrozepam transport, reversible, hypothetical reaction | 7-Amino Nitrozepam [extracellular space] ⇌ 7-Amino Nitrozepam [cytosol] | several | - | - | -
Chloramphenicol transport, reversible, hypothetical reaction | Chloramphenicol [extracellular space] ⇌ Chloramphenicol [cytosol] | several | - | - | -
Clonazepam transport, reversible, hypothetical reaction | Clonazepam [extracellular space] ⇌ Clonazepam [cytosol] | several | - | - | -
Nitrosochloramphenicol transport, reversible, hypothetical reaction | Nitrosochloramphenicol [extracellular space] ⇌ Nitrosochloramphenicol [cytosol] | several | - | - | -
Nitrazepam transport, reversible, hypothetical reaction | Nitrazepam, Benzalin, Neozepam [extracellular space] ⇌ Nitrazepam, Benzalin, Neozepam [cytosol] | several | - | - | -
Copper transport via ABC system | ATP [cytosol] + Cu2+ [extracellular space] + H2O [cytosol] → ADP [cytosol] + Cu2+ [cytosol] + H+ [cytosol] + phosphate [cytosol] | several | 3.6.3.4 | EFYG_RS08185 or EFYG_RS14830 or EFYG_RS04685 or WP_002387884.1 or EFYG_RS12625 or WP_002385026.1 or EFYG_RS14350 | -
Copper export via ATPase | ATP [cytosol] + Cu2+ [cytosol] + H2O [cytosol] → ADP [cytosol] + Cu2+ [extracellular space] + H+ [cytosol] + phosphate [cytosol] | several | 3.6.3, 3.6.3.4 | EFYG_RS08185 or EFYG_RS14830 or EFYG_RS04685 or WP_002387884.1 or WP_002385026.1 or EFYG_RS12625 or EFYG_RS14350 | -
potassium transport via uniport reversible (facilitated diffusion) | potassium [extracellular space] ⇌ potassium [cytosol] | several | - | - | -
potassium proton antiporter irreversible | H+ [extracellular space] + potassium [cytosol] → H+ [cytosol] + potassium [extracellular space] | several | - | EFYG_RS04670 or EFYG_RS05505 | -
ammonium transport out via K+ antiport | potassium [cytosol] + Ammonium [extracellular space] → potassium [extracellular space] + Ammonium [cytosol] | several | - | EFYG_RS15730 | -
magnesium transport via ABC system | ATP [cytosol] + H2O [cytosol] + magnesium [extracellular space] → ADP [cytosol] + H+ [cytosol] + magnesium [cytosol] + phosphate [cytosol] | several | 3.6.3.2 | - | -
magnesium transport in/out via permease (no H+) | magnesium [cytosol] ⇌ magnesium [extracellular space] | several | - | EFYG_RS06155 | -
D-ribose transport out via ABC system | ATP [cytosol] + H2O [cytosol] + D-ribose [cytosol] → ADP [cytosol] + H+ [cytosol] + phosphate [cytosol] + D-ribose [extracellular space] | several | - | unknown gene and EFYG_RS05360 and unknown genes | -
D-ribose transport via ABC system | ATP [cytosol] + H2O [cytosol] + D-ribose [extracellular space] → ADP [cytosol] + H+ [cytosol] + phosphate [cytosol] + D-ribose [cytosol] | several | 3.6.3.17 | (EFYG_RS05360 and unknown genes or EFYG_RS05365 | -